AGORA2 Lactobacillus rhamnosus LRHMDP3, a genome-scale metabolic model of Lactobacillus rhamnosus LRHMDP3: subsystems with one or two reactions
Reactions are grouped by the subsystem they have in other AGORA2 strains.

- 2-Hydroxymuconate <=> 4-Oxalocrotonate in the cytoplasm. 4-oxalocrotonate tautomerase (EC 5.3.2.6), encoded by LRHMDP3_RS12005 or WP_005685917.1.
- 2-Carboxy-2,5-dihydro-5-oxofuran-2-acetate + H+ => 5-Oxo-4,5-dihydrofuran-2-acetate + CO2 in the cytoplasm. 4-carboxymuconolactone decarboxylase (EC 4.1.1.44), encoded by LRHMDP3_RS10965 or LRHMDP3_RS11505 or LRHMDP3_RS10960 or EL173_RS06440 [WP_005689073.1] or WP_005716397.1.
Subsystem: Benzoate degradation

- 2-Methylbenzyl alcohol + NAD+ <=> 2-Methylbenzaldehyde + H+ + NADH in the cytoplasm. 2-Methylbenzyl alcohol: NAD+ Oxidoreductase, encoded by EL173_RS13780 [WP_005686583.1].
Subsystem: Xylene degradation

- 4-nitrophenyl phosphate(2-) + H2O => H+ + phosphate + 4-Hydroxynitrobenzene, p-Nitrophenol in the cytoplasm. 4-Nitrophenyl phosphate phosphohydrolase (EC 3.1.3.1, 3.1.3.2, 3.1.3.41), encoded by WP_005686195.1.
- Benzamide + H2O => benzoate + Ammonium in the cytoplasm. Acylamide aminohydrolase (EC 3.5.1.4), encoded by WP_005716626.1 or LRHMDP3_RS10635.
Subsystem: Aminobenzoate degradation

- Biuret + H2O <=> Allophanate + Ammonium in the cytoplasm. biuret amidohydrolase, encoded by LRHMDP3_RS11375 or def [WP_005685619.1].
- Biuret + H2O + H+ <=> CO2 + Ammonium + Urea in the cytoplasm. Biuret amidohydrolase, encoded by def [WP_005685619.1] or LRHMDP3_RS11375.
Subsystem: Atrazine degradation

- (3S)-Citryl-CoA <=> Acetyl-CoA + H+ + Oxaloacetate in the cytoplasm. (3S)-citryl-CoA oxaloacetate-lyase (acetyl-CoA-forming), encoded by WP_005684430.1.
- 2-Oxobutanoate + CO2 <=> H+ + Methyloxaloacetate in the cytoplasm. methyloxaloacetate carboxy-lyase (2-oxobutanoate-forming), encoded by WP_005715398.1 or LRHMDP3_RS11975.
Subsystem: C5-branched dibasic acid metabolism

- CDP-3,6-dideoxy-D-glucose <=> CDP-3,6-dideoxy-D-mannose in the cytoplasm. CDP-3,6-dideoxy-D-glucose 2-epimerase, encoded by WP_005714653.1 or LRHMDP3_RS01630.
- ATP + alpha-D-Ribose 5-phosphate <=> ADP + H+ + D-Ribose 1,5-bisphosphate in the cytoplasm. ATP:D-ribose-5-phosphate 1-phosphotransferase, encoded by EL173_RS06120 [WP_005688996.1] or LRHMDP3_RS10685.
Subsystem: Nucleotide sugar metabolism

- 11-deoxycorticosterone <=> 20-Hydroxy-3-oxopregn-4-en-21-al in the cytoplasm. 11-Deoxycorticosterone ketol-isomerase, encoded by WP_005717692.1 or LRHMDP3_RS07570.
Subsystem: Steroid metabolism

- L-Glutamyl-tRNA(Glu) + H+ + NADPH => L-Glutamate 1-semialdehyde + NADP+ + tRNA (Glu) in the cytoplasm. glutamyl-tRNA reductase (EC 1.2.1.70), no gene assigned.
- ATP + L-glutamate + tRNA (Glu) => AMP + L-Glutamyl-tRNA(Glu) + Diphosphate in the cytoplasm. Glutamyl-tRNA synthetase (EC 6.1.1.17), encoded by LRHMDP3_RS01120.
Subsystem: tRNA Charging

- D-Glycero-D-manno-heptose 1,7-bisphosphate + H2O => D-Glycero-D-manno-heptose 1-phosphate + phosphate in the cytoplasm. D-glycero-D-manno-heptose 1,7-bisphosphate phosphatase (EC 3.1.3.82, 3.1.3.83), encoded by LRHMDP3_RS08165.
- CTP + 3-Deoxy-D-manno-2-octulosonate => CMP-3-deoxy-D-manno-octulosonate + Diphosphate in the cytoplasm. 3-deoxy-manno-octulosonate cytidylyltransferase (EC 2.7.7.38), encoded by LRHMDP3_RS12370 or WP_005711688.1.
Subsystem: Lipopolysaccharide biosynthesis

- H2O + NAD+ + trans-Citral <=> Geranic acid + 2 H+ + NADH in the cytoplasm. geranial:NAD+ oxidoreductase, encoded by WP_005710900.1 or LRHMDP3_RS10070.
Subsystem: Geraniol degradation

- gibberellin A1(1-) + H2O => GA2 + D-Galactose in the cytoplasm. Beta-Galactosidase (EC 3.2.1.23), encoded by LRHMDP3_RS02950 or WP_032954306.1.
Subsystem: Glycosphingolipid metabolism

- 5(S)-HPETE(1-) + 2 Reduced glutathione => 5(S)-HETE + Oxidized glutathione + H2O in the cytoplasm. Glutathione Peroxidase (EC 1.11.1.9), encoded by EL173_RS04670 [WP_005688627.1].
Subsystem: Arachidonic acid metabolism

- 3a,7a-Dihydroxy-5b-24-oxocholestanoyl-CoA + CoA => chenodeoxycholoyl coenzyme a + Propanoyl-CoA in the cytoplasm. Propanoyl Coenzyme A C-Acyltransferase cytosolic, encoded by LRHMDP3_RS10410.
- NAD+ + 5beta-cholestane-3alpha,7alpha,26-triol <=> H+ + NADH + 3alpha,7alpha-dihydroxy-5beta-cholestan-26-al in the cytoplasm. Alcohol Dehydrogenase Bile Acid Biosynthesis, encoded by LRHMDP3_RS07605 or WP_049168947.1 or WP_005715155.1 or WP_005715016.1 or LRHMDP3_RS02225 or LRHMDP3_RS00220 or WP_005715166.1 or WP_005714272.1.
Subsystem: Bile acid synthesis

- H2O + Isochorismate => 2,3-Dihydro-2,3-dihydroxybenzoate + Pyruvate in the cytoplasm. isochorismatase (EC 3.3.2.1), encoded by WP_005715911.1 or LRHMDP3_RS0113460.
Subsystem: Biosynthesis of siderophore group nonribosomal peptides

- Protein serine <=> [Protein]-D-serine in the cytoplasm. [Protein]-L-serine epimerase, encoded by WP_005716870.1 or LRHMDP3_RS02340.
- ATP + Protein histidine => ADP + H+ + Protein N-pros-phosphohistidine in the cytoplasm. ATP:protein-L-histidine N(pi)-phosphotransferase, encoded by LRHMDP3_RS06095 or WP_005716307.1 or WP_032954371.1 or LRHMDP3_RS09745.
Subsystem: Histone phosphorylation

- cis-2-Methyl-5-isopropylhexa-2,5-dienal + H2O + NAD+ <=> cis-2-Methyl-5-isopropylhexa-2,5-dienoic acid + 2 H+ + NADH in the cytoplasm. cis-2-Methyl-5-isopropylhexa-2,5-dienal dehydrogenase, encoded by LRHMDP3_RS10070 or WP_005710900.1.
- H2O + NAD+ + trans-2-Methyl-5-isopropylhexa-2,5-dienal <=> 2 H+ + NADH + trans-2-Methyl-5-isopropylhexa-2,5-dienoic acid in the cytoplasm. trans-2-Methyl-5-isopropylhexa-2,5-dienal dehydrogenase, encoded by LRHMDP3_RS10070 or WP_005710900.1.
Subsystem: Limonene and pinene degradation

- H+ + Oxaloacetate => CO2 + Pyruvate in the cytoplasm. Oxaloacetate Decarboxylase (EC 1.1.1.38, 1.1.1.40, 4.1.1.-, 4.1.1.3), encoded by WP_005717149.1 or LRHMDP3_RS04295 or LRHMDP3_RS04335 or LRHMDP3_RS04330 or LRHMDP3_RS11975 or WP_005715398.1.
- ATP + D-glycerate => 3-Phospho-D-glycerate + ADP + H+ in the cytoplasm. ATP:(R)-Glycerate 3-Phosphotransferase Ec:2.7.1.31, encoded by LRHMDP3_RS08775 or WP_005715069.1.
Subsystem: Unassigned

- (Z)-Phenylacetaldehyde oxime <=> Benzyl cyanide + H2O in the cytoplasm. (Z)-phenylacetaldehyde-oxime hydro-lyase, encoded by LRHMDP3_RS04795 or WP_005714914.1 or LRHMDP3_RS05460 or WP_005714936.1 or WP_005686633.1.
Subsystem: Cyanoamino acid metabolism

- H2O + Diphosphate => H+ + 2 phosphate in the cytoplasm. Inorganic Diphosphatase (EC 3.6.1.1), encoded by LRHMDP3_RS00040 or WP_005717436.1.
Subsystem: Oxidative phosphorylation

- ATP + Lipoate <=> lipoyl-AMP(1-) + Diphosphate in the cytoplasm. RE1944 (EC 2.3.1.65), encoded by LRHMDP3_RS11885.
Subsystem: Lipoate metabolism

- H2O + Sedoheptulose 1,7-bisphosphate => phosphate + Sedoheptulose 7-phosphate in the cytoplasm. Sedoheptulose 1,7-bisphosphate 1-phosphohydrolase, encoded by WP_005715858.1 or LRHMDP3_RS10925 or WP_005716253.1.
Subsystem: Carbon fixation in photosynthetic organisms

- L-arginine + Taurine <=> Ornithine + Taurocyamine in the cytoplasm. L-arginine:taurine amidinotransferase, encoded by WP_005714910.1 or LRHMDP3_RS05475 or LRHMDP3_RS07785 or LRHMDP3_RS05555 or WP_005717640.1.
Subsystem: Taurine and hypotaurine metabolism

- Hydrogen peroxide + Reduced thioredoxin => 2 H2O + Oxidized thioredoxin in the cytoplasm. hydrogen peroxide reductase (thioredoxin) (EC 1.11.1.7), encoded by LRHMDP3_RS0113705 or LRHMDP3_RS02305.
Subsystem: ROS detoxification

- N-[(R)-pantothenoyl]-L-cysteinate + ATP <=> N-((R)-4-Phosphopantothenoyl)-L-cysteine + ADP + H+ in the cytoplasm. ATP:Pantothenate 4-Phosphotransferase (EC 2.7.1.33), encoded by LRHMDP3_RS04580.
Subsystem: CoA catabolism